Reactions with no subsystem in Komagataella phaffii GS115 (part 106 of 115)
Subsystem of modelPP_Insulin (edkerk/pcSecYeastSpecies), a genome-scale metabolic model of Komagataella phaffii GS115. It holds 18082 reactions and 849 genes.

17284. r_PAS_chr1-1_0236_subunit_degradation
   248 H2O + 248 ATP + PAS_chr1-1_0236_subunit → 248 H+ + 248 Phosphate + 6 L-Glutamine + 15 L-Glutamate + 248 ADP + 4 L-Methionine + 12 L-Serine + 8 L-Alanine + 9 L-Aspartate + 12 Glycine + 11 L-Asparagine + 12 L-Arginine + 6 L-Phenylalanine + 18 L-Lysine + 7 L-Tyrosine + 9 L-Threonine + 2 L-Cysteine + 12 L-Leucine + 6 L-Histidine + 24 L-Valine + 3 L-Proline + 16 L-Isoleucine  (cytoplasm)

17285. PAS_chr1-1_0283 folding into c
   PAS_chr1-1_0283_peptide → PAS_chr1-1_0283_folding  (cytoplasm)

17286. PAS_chr1-1_0283 Misfolding
   PAS_chr1-1_0283_folding → PAS_chr1-1_0283_misfolding  (cytoplasm)

17287. PAS_chr1-1_0283 Misfolding
   PAS_chr1-1_0283_misfolding → PAS_chr1-1_0283_subunit  (cytoplasm)

17288. r_PAS_chr1-1_0283_subunit_degradation
   106 H2O + 106 ATP + PAS_chr1-1_0283_subunit → 106 H+ + 106 Phosphate + 4 L-Glutamine + 3 L-Glutamate + 106 ADP + 3 L-Methionine + 5 L-Serine + 6 L-Alanine + 3 L-Aspartate + 4 Glycine + 2 L-Asparagine + 4 L-Arginine + 5 L-Phenylalanine + 6 L-Lysine + 9 L-Threonine + 6 L-Cysteine + 7 L-Leucine + 2 L-Histidine + 8 L-Valine + 5 L-Proline + L-Isoleucine  (cytoplasm)

17289. PAS_chr1-1_0302 folding into c
   PAS_chr1-1_0302_peptide → PAS_chr1-1_0302_folding  (cytoplasm)

17290. PAS_chr1-1_0302 Misfolding
   PAS_chr1-1_0302_folding → PAS_chr1-1_0302_misfolding  (cytoplasm)

17291. PAS_chr1-1_0302 Misfolding
   PAS_chr1-1_0302_misfolding → PAS_chr1-1_0302_subunit  (cytoplasm)

17292. r_PAS_chr1-1_0302_subunit_degradation
   156 H2O + 156 ATP + PAS_chr1-1_0302_subunit → 156 H+ + 156 Phosphate + 7 L-Glutamine + 13 L-Glutamate + 156 ADP + 2 L-Methionine + 4 L-Serine + 16 L-Alanine + 2 L-Aspartate + 2 Glycine + 3 L-Asparagine + 15 L-Arginine + L-Phenylalanine + 17 L-Lysine + 2 L-Tyrosine + 5 L-Threonine + 13 L-Leucine + 2 L-Histidine + 9 L-Valine + 3 L-Proline + 5 L-Isoleucine  (cytoplasm)

17293. PAS_chr1-1_0337 folding into c
   PAS_chr1-1_0337_peptide → PAS_chr1-1_0337_folding  (cytoplasm)

17294. PAS_chr1-1_0337 Misfolding
   PAS_chr1-1_0337_folding → PAS_chr1-1_0337_misfolding  (cytoplasm)

17295. PAS_chr1-1_0337 Misfolding
   PAS_chr1-1_0337_misfolding → PAS_chr1-1_0337_subunit  (cytoplasm)

17296. r_PAS_chr1-1_0337_subunit_degradation
   109 H2O + 109 ATP + PAS_chr1-1_0337_subunit → 109 H+ + 109 Phosphate + 2 L-Glutamine + L-Glutamate + 109 ADP + 5 L-Methionine + 9 L-Serine + 4 L-Alanine + 8 Glycine + 6 L-Asparagine + 11 L-Arginine + L-Tryptophan + 3 L-Phenylalanine + 11 L-Lysine + 3 L-Tyrosine + 8 L-Threonine + 4 L-Cysteine + 3 L-Leucine + 3 L-Histidine + 2 L-Proline + L-Isoleucine  (cytoplasm)

17297. PAS_chr1-1_0345 folding into c
   PAS_chr1-1_0345_peptide → PAS_chr1-1_0345_folding  (cytoplasm)

17298. PAS_chr1-1_0345 Misfolding
   PAS_chr1-1_0345_folding → PAS_chr1-1_0345_misfolding  (cytoplasm)

17299. PAS_chr1-1_0345 Misfolding
   PAS_chr1-1_0345_misfolding → PAS_chr1-1_0345_subunit  (cytoplasm)

17300. r_PAS_chr1-1_0345_subunit_degradation
   386 H2O + 386 ATP + PAS_chr1-1_0345_subunit → 386 H+ + 386 Phosphate + 12 L-Glutamine + 29 L-Glutamate + 386 ADP + 3 L-Methionine + 12 L-Serine + 28 L-Alanine + 17 L-Aspartate + 20 Glycine + 4 L-Asparagine + 21 L-Arginine + 2 L-Tryptophan + 14 L-Phenylalanine + 27 L-Lysine + 18 L-Tyrosine + 18 L-Threonine + L-Cysteine + 23 L-Leucine + 8 L-Histidine + 15 L-Valine + 11 L-Proline + 15 L-Isoleucine  (cytoplasm)

17301. PAS_chr1-1_0363 folding into c
   PAS_chr1-1_0363_peptide → PAS_chr1-1_0363_folding  (cytoplasm)

17302. PAS_chr1-1_0363 Misfolding
   PAS_chr1-1_0363_folding → PAS_chr1-1_0363_misfolding  (cytoplasm)

17303. PAS_chr1-1_0363 Misfolding
   PAS_chr1-1_0363_misfolding → PAS_chr1-1_0363_subunit  (cytoplasm)

17304. r_PAS_chr1-1_0363_subunit_degradation
   2167 H2O + 2167 ATP + PAS_chr1-1_0363_subunit → 2167 H+ + 2167 Phosphate + 70 L-Glutamine + 111 L-Glutamate + 2167 ADP + 29 L-Methionine + 190 L-Serine + 81 L-Alanine + 121 L-Aspartate + 81 Glycine + 94 L-Asparagine + 75 L-Arginine + 10 L-Tryptophan + 74 L-Phenylalanine + 87 L-Lysine + 52 L-Tyrosine + 92 L-Threonine + 20 L-Cysteine + 204 L-Leucine + 28 L-Histidine + 87 L-Valine + 59 L-Proline + 103 L-Isoleucine  (cytoplasm)

17305. PAS_chr1-1_0364 folding into c
   PAS_chr1-1_0364_peptide → PAS_chr1-1_0364_folding  (cytoplasm)

17306. PAS_chr1-1_0364 Misfolding
   PAS_chr1-1_0364_folding → PAS_chr1-1_0364_misfolding  (cytoplasm)

17307. PAS_chr1-1_0364 Misfolding
   PAS_chr1-1_0364_misfolding → PAS_chr1-1_0364_subunit  (cytoplasm)

17308. r_PAS_chr1-1_0364_subunit_degradation
   306 H2O + 306 ATP + PAS_chr1-1_0364_subunit → 306 H+ + 306 Phosphate + 9 L-Glutamine + 19 L-Glutamate + 306 ADP + 4 L-Methionine + 15 L-Serine + 9 L-Alanine + 16 L-Aspartate + 13 Glycine + 9 L-Asparagine + 12 L-Arginine + 2 L-Tryptophan + 9 L-Phenylalanine + 26 L-Lysine + 10 L-Tyrosine + 14 L-Threonine + 3 L-Cysteine + 19 L-Leucine + 2 L-Histidine + 21 L-Valine + 9 L-Proline + 16 L-Isoleucine  (cytoplasm)

17309. PAS_chr1-1_0382 folding into c
   PAS_chr1-1_0382_peptide → PAS_chr1-1_0382_folding  (cytoplasm)

17310. PAS_chr1-1_0382 Misfolding
   PAS_chr1-1_0382_folding → PAS_chr1-1_0382_misfolding  (cytoplasm)

17311. PAS_chr1-1_0382 Misfolding
   PAS_chr1-1_0382_misfolding → PAS_chr1-1_0382_subunit  (cytoplasm)

17312. r_PAS_chr1-1_0382_subunit_degradation
   248 H2O + 248 ATP + PAS_chr1-1_0382_subunit → 248 H+ + 248 Phosphate + 6 L-Glutamine + 15 L-Glutamate + 248 ADP + 4 L-Methionine + 12 L-Serine + 8 L-Alanine + 9 L-Aspartate + 12 Glycine + 12 L-Asparagine + 12 L-Arginine + 6 L-Phenylalanine + 18 L-Lysine + 7 L-Tyrosine + 9 L-Threonine + 2 L-Cysteine + 12 L-Leucine + 5 L-Histidine + 23 L-Valine + 3 L-Proline + 17 L-Isoleucine  (cytoplasm)

17313. PAS_chr1-1_0439 folding into c
   PAS_chr1-1_0439_peptide → PAS_chr1-1_0439_folding  (cytoplasm)

17314. PAS_chr1-1_0439 Misfolding
   PAS_chr1-1_0439_folding → PAS_chr1-1_0439_misfolding  (cytoplasm)

17315. PAS_chr1-1_0439 Misfolding
   PAS_chr1-1_0439_misfolding → PAS_chr1-1_0439_subunit  (cytoplasm)

17316. r_PAS_chr1-1_0439_subunit_degradation
   260 H2O + 260 ATP + PAS_chr1-1_0439_subunit → 260 H+ + 260 Phosphate + 8 L-Glutamine + 16 L-Glutamate + 260 ADP + 2 L-Methionine + 20 L-Serine + 17 L-Alanine + 5 L-Aspartate + 18 Glycine + 5 L-Asparagine + 22 L-Arginine + 2 L-Tryptophan + 7 L-Phenylalanine + 18 L-Lysine + 6 L-Tyrosine + 12 L-Threonine + 2 L-Cysteine + 15 L-Leucine + 5 L-Histidine + 8 L-Valine + 5 L-Proline + 8 L-Isoleucine  (cytoplasm)

17317. PAS_chr1-1_0446 folding into c
   PAS_chr1-1_0446_peptide → PAS_chr1-1_0446_folding  (cytoplasm)

17318. PAS_chr1-1_0446 Misfolding
   PAS_chr1-1_0446_folding → PAS_chr1-1_0446_misfolding  (cytoplasm)

17319. PAS_chr1-1_0446 Misfolding
   PAS_chr1-1_0446_misfolding → PAS_chr1-1_0446_subunit  (cytoplasm)

17320. r_PAS_chr1-1_0446_subunit_degradation
   510 H2O + 510 ATP + PAS_chr1-1_0446_subunit → 510 H+ + 510 Phosphate + 10 L-Glutamine + 26 L-Glutamate + 510 ADP + 6 L-Methionine + 45 L-Serine + 19 L-Alanine + 26 L-Aspartate + 19 Glycine + 15 L-Asparagine + 13 L-Arginine + 6 L-Tryptophan + 16 L-Phenylalanine + 34 L-Lysine + 11 L-Tyrosine + 27 L-Threonine + 6 L-Cysteine + 36 L-Leucine + 12 L-Histidine + 33 L-Valine + 8 L-Proline + 26 L-Isoleucine  (cytoplasm)

17321. PAS_chr1-3_0034 folding into c
   PAS_chr1-3_0034_peptide → PAS_chr1-3_0034_folding  (cytoplasm)

17322. PAS_chr1-3_0034 Misfolding
   PAS_chr1-3_0034_folding → PAS_chr1-3_0034_misfolding  (cytoplasm)

17323. PAS_chr1-3_0034 Misfolding
   PAS_chr1-3_0034_misfolding → PAS_chr1-3_0034_subunit  (cytoplasm)

17324. r_PAS_chr1-3_0034_subunit_degradation
   440 H2O + 440 ATP + PAS_chr1-3_0034_subunit → 440 H+ + 440 Phosphate + 11 L-Glutamine + 15 L-Glutamate + 440 ADP + 5 L-Methionine + 26 L-Serine + 36 L-Alanine + 8 L-Aspartate + 26 Glycine + 17 L-Asparagine + 26 L-Arginine + 4 L-Tryptophan + 8 L-Phenylalanine + 28 L-Lysine + 6 L-Tyrosine + 20 L-Threonine + 2 L-Cysteine + 27 L-Leucine + 8 L-Histidine + 29 L-Valine + 16 L-Proline + 22 L-Isoleucine  (cytoplasm)

17325. PAS_chr1-3_0068 folding into c
   PAS_chr1-3_0068_peptide → PAS_chr1-3_0068_folding  (cytoplasm)

17326. PAS_chr1-3_0068 Misfolding
   PAS_chr1-3_0068_folding → PAS_chr1-3_0068_misfolding  (cytoplasm)

17327. PAS_chr1-3_0068 Misfolding
   PAS_chr1-3_0068_misfolding → PAS_chr1-3_0068_subunit  (cytoplasm)

17328. r_PAS_chr1-3_0068_subunit_degradation
   405 H2O + 405 ATP + PAS_chr1-3_0068_subunit → 405 H+ + 405 Phosphate + 8 L-Glutamine + 27 L-Glutamate + 405 ADP + 8 L-Methionine + 21 L-Serine + 34 L-Alanine + 19 L-Aspartate + 23 Glycine + 14 L-Asparagine + 12 L-Arginine + 17 L-Phenylalanine + 15 L-Lysine + 7 L-Tyrosine + 17 L-Threonine + 24 L-Leucine + 4 L-Histidine + 27 L-Valine + 15 L-Proline + 21 L-Isoleucine  (cytoplasm)

17329. PAS_chr1-3_0101 folding into c
   PAS_chr1-3_0101_peptide → PAS_chr1-3_0101_folding  (cytoplasm)

17330. PAS_chr1-3_0101 Misfolding
   PAS_chr1-3_0101_folding → PAS_chr1-3_0101_misfolding  (cytoplasm)

17331. PAS_chr1-3_0101 Misfolding
   PAS_chr1-3_0101_misfolding → PAS_chr1-3_0101_subunit  (cytoplasm)

17332. r_PAS_chr1-3_0101_subunit_degradation
   318 H2O + 318 ATP + PAS_chr1-3_0101_subunit → 318 H+ + 318 Phosphate + 12 L-Glutamine + 18 L-Glutamate + 318 ADP + 4 L-Methionine + 20 L-Serine + 18 L-Alanine + 12 L-Aspartate + 20 Glycine + 13 L-Asparagine + 13 L-Arginine + L-Tryptophan + 6 L-Phenylalanine + 2 L-Lysine + 5 L-Tyrosine + 17 L-Threonine + 4 L-Cysteine + 26 L-Leucine + 4 L-Histidine + 28 L-Valine + 8 L-Proline + 15 L-Isoleucine  (cytoplasm)

17333. PAS_chr1-3_0115 folding into c
   PAS_chr1-3_0115_peptide → PAS_chr1-3_0115_folding  (cytoplasm)

17334. PAS_chr1-3_0115 Misfolding
   PAS_chr1-3_0115_folding → PAS_chr1-3_0115_misfolding  (cytoplasm)

17335. PAS_chr1-3_0115 Misfolding
   PAS_chr1-3_0115_misfolding → PAS_chr1-3_0115_subunit  (cytoplasm)

17336. r_PAS_chr1-3_0115_subunit_degradation
   315 H2O + 315 ATP + PAS_chr1-3_0115_subunit → 315 H+ + 315 Phosphate + 7 L-Glutamine + 23 L-Glutamate + 315 ADP + 6 L-Methionine + 10 L-Serine + 27 L-Alanine + 10 L-Aspartate + 17 Glycine + 4 L-Asparagine + 21 L-Arginine + 9 L-Phenylalanine + 18 L-Lysine + 7 L-Tyrosine + 13 L-Threonine + L-Cysteine + 18 L-Leucine + 3 L-Histidine + 27 L-Valine + 10 L-Proline + 13 L-Isoleucine  (cytoplasm)

17337. PAS_chr1-3_0151 folding into c
   PAS_chr1-3_0151_peptide → PAS_chr1-3_0151_folding  (cytoplasm)

17338. PAS_chr1-3_0151 Misfolding
   PAS_chr1-3_0151_folding → PAS_chr1-3_0151_misfolding  (cytoplasm)

17339. PAS_chr1-3_0151 Misfolding
   PAS_chr1-3_0151_misfolding → PAS_chr1-3_0151_subunit  (cytoplasm)

17340. r_PAS_chr1-3_0151_subunit_degradation
   1380 H2O + 1380 ATP + PAS_chr1-3_0151_subunit → 1380 H+ + 1380 Phosphate + 34 L-Glutamine + 66 L-Glutamate + 1380 ADP + 16 L-Methionine + 107 L-Serine + 43 L-Alanine + 62 L-Aspartate + 18 Glycine + 65 L-Asparagine + 43 L-Arginine + 8 L-Tryptophan + 72 L-Phenylalanine + 82 L-Lysine + 37 L-Tyrosine + 48 L-Threonine + 18 L-Cysteine + 149 L-Leucine + 15 L-Histidine + 66 L-Valine + 29 L-Proline + 85 L-Isoleucine  (cytoplasm)

17341. PAS_chr1-3_0193 folding into c
   PAS_chr1-3_0193_peptide → PAS_chr1-3_0193_folding  (cytoplasm)

17342. PAS_chr1-3_0193 Misfolding
   PAS_chr1-3_0193_folding → PAS_chr1-3_0193_misfolding  (cytoplasm)

17343. PAS_chr1-3_0193 Misfolding
   PAS_chr1-3_0193_misfolding → PAS_chr1-3_0193_subunit  (cytoplasm)

17344. r_PAS_chr1-3_0193_subunit_degradation
   425 H2O + 425 ATP + PAS_chr1-3_0193_subunit → 425 H+ + 425 Phosphate + 14 L-Glutamine + 22 L-Glutamate + 425 ADP + 7 L-Methionine + 26 L-Serine + 22 L-Alanine + 24 L-Aspartate + 15 Glycine + 16 L-Asparagine + 15 L-Arginine + 4 L-Tryptophan + 12 L-Phenylalanine + 31 L-Lysine + 12 L-Tyrosine + 11 L-Threonine + 10 L-Cysteine + 24 L-Leucine + 8 L-Histidine + 19 L-Valine + 13 L-Proline + 23 L-Isoleucine  (cytoplasm)

17345. PAS_chr1-3_0258 folding into c
   PAS_chr1-3_0258_peptide → PAS_chr1-3_0258_folding  (cytoplasm)

17346. PAS_chr1-3_0258 Misfolding
   PAS_chr1-3_0258_folding → PAS_chr1-3_0258_misfolding  (cytoplasm)

17347. PAS_chr1-3_0258 Misfolding
   PAS_chr1-3_0258_misfolding → PAS_chr1-3_0258_subunit  (cytoplasm)

17348. r_PAS_chr1-3_0258_subunit_degradation
   514 H2O + 514 ATP + PAS_chr1-3_0258_subunit → 514 H+ + 514 Phosphate + 29 L-Glutamine + 31 L-Glutamate + 514 ADP + 9 L-Methionine + 27 L-Serine + 21 L-Alanine + 26 L-Aspartate + 19 Glycine + 25 L-Asparagine + 16 L-Arginine + 14 L-Phenylalanine + 21 L-Lysine + 4 L-Tyrosine + 13 L-Threonine + 5 L-Cysteine + 47 L-Leucine + 6 L-Histidine + 25 L-Valine + 29 L-Proline + 30 L-Isoleucine  (cytoplasm)

17349. PAS_chr1-3_0300 folding into c
   PAS_chr1-3_0300_peptide → PAS_chr1-3_0300_folding  (cytoplasm)

17350. PAS_chr1-3_0300 Misfolding
   PAS_chr1-3_0300_folding → PAS_chr1-3_0300_misfolding  (cytoplasm)

17351. PAS_chr1-3_0300 Misfolding
   PAS_chr1-3_0300_misfolding → PAS_chr1-3_0300_subunit  (cytoplasm)

17352. r_PAS_chr1-3_0300_subunit_degradation
   178 H2O + 178 ATP + PAS_chr1-3_0300_subunit → 178 H+ + 178 Phosphate + L-Glutamine + 4 L-Glutamate + 178 ADP + 7 L-Methionine + 10 L-Serine + 14 L-Alanine + 5 L-Aspartate + 17 Glycine + 8 L-Asparagine + 9 L-Arginine + 2 L-Tryptophan + 3 L-Phenylalanine + 12 L-Lysine + 2 L-Tyrosine + 3 L-Threonine + 2 L-Cysteine + 9 L-Leucine + 15 L-Valine + 7 L-Proline + 8 L-Isoleucine  (cytoplasm)

17353. PAS_chr1-4_0063 folding into c
   PAS_chr1-4_0063_peptide → PAS_chr1-4_0063_folding  (cytoplasm)

17354. PAS_chr1-4_0063 Misfolding
   PAS_chr1-4_0063_folding → PAS_chr1-4_0063_misfolding  (cytoplasm)

17355. PAS_chr1-4_0063 Misfolding
   PAS_chr1-4_0063_misfolding → PAS_chr1-4_0063_subunit  (cytoplasm)

17356. r_PAS_chr1-4_0063_subunit_degradation
   410 H2O + 410 ATP + PAS_chr1-4_0063_subunit → 410 H+ + 410 Phosphate + 5 L-Glutamine + 13 L-Glutamate + 410 ADP + 5 L-Methionine + 39 L-Serine + 23 L-Alanine + 24 L-Aspartate + 19 Glycine + 10 L-Asparagine + 11 L-Arginine + 11 L-Tryptophan + 9 L-Phenylalanine + 23 L-Lysine + 5 L-Tyrosine + 22 L-Threonine + 5 L-Cysteine + 31 L-Leucine + 9 L-Histidine + 27 L-Valine + 9 L-Proline + 17 L-Isoleucine  (cytoplasm)

17357. PAS_chr1-4_0117 folding into c
   PAS_chr1-4_0117_peptide → PAS_chr1-4_0117_folding  (cytoplasm)

17358. PAS_chr1-4_0117 Misfolding
   PAS_chr1-4_0117_folding → PAS_chr1-4_0117_misfolding  (cytoplasm)

17359. PAS_chr1-4_0117 Misfolding
   PAS_chr1-4_0117_misfolding → PAS_chr1-4_0117_subunit  (cytoplasm)

17360. r_PAS_chr1-4_0117_subunit_degradation
   254 H2O + 254 ATP + PAS_chr1-4_0117_subunit → 254 H+ + 254 Phosphate + 5 L-Glutamine + 7 L-Glutamate + 254 ADP + 6 L-Methionine + 12 L-Serine + 15 L-Alanine + 18 L-Aspartate + 13 Glycine + 8 L-Asparagine + 9 L-Arginine + 2 L-Tryptophan + 5 L-Phenylalanine + 16 L-Lysine + 10 L-Tyrosine + 13 L-Threonine + L-Cysteine + 22 L-Leucine + 6 L-Histidine + 15 L-Valine + 5 L-Proline + 9 L-Isoleucine  (cytoplasm)

17361. PAS_chr1-4_0235 folding into c
   PAS_chr1-4_0235_peptide → PAS_chr1-4_0235_folding  (cytoplasm)

17362. PAS_chr1-4_0235 Misfolding
   PAS_chr1-4_0235_folding → PAS_chr1-4_0235_misfolding  (cytoplasm)

17363. PAS_chr1-4_0235 Misfolding
   PAS_chr1-4_0235_misfolding → PAS_chr1-4_0235_subunit  (cytoplasm)

17364. r_PAS_chr1-4_0235_subunit_degradation
   87 H2O + 87 ATP + PAS_chr1-4_0235_subunit → 87 H+ + 87 Phosphate + L-Glutamine + 5 L-Glutamate + 87 ADP + 3 L-Methionine + 4 L-Serine + 2 L-Alanine + 4 L-Aspartate + 5 Glycine + 2 L-Asparagine + 10 L-Arginine + L-Phenylalanine + 4 L-Lysine + 6 L-Threonine + L-Cysteine + 6 L-Leucine + 9 L-Valine + 2 L-Proline + 3 L-Isoleucine  (cytoplasm)

17365. PAS_chr1-4_0239 folding into c
   PAS_chr1-4_0239_peptide → PAS_chr1-4_0239_folding  (cytoplasm)

17366. PAS_chr1-4_0239 Misfolding
   PAS_chr1-4_0239_folding → PAS_chr1-4_0239_misfolding  (cytoplasm)

17367. PAS_chr1-4_0239 Misfolding
   PAS_chr1-4_0239_misfolding → PAS_chr1-4_0239_subunit  (cytoplasm)

17368. r_PAS_chr1-4_0239_subunit_degradation
   161 H2O + 161 ATP + PAS_chr1-4_0239_subunit → 161 H+ + 161 Phosphate + 7 L-Glutamine + 8 L-Glutamate + 161 ADP + 2 L-Methionine + 8 L-Serine + 6 L-Alanine + 3 L-Aspartate + 9 Glycine + 5 L-Asparagine + 10 L-Arginine + 7 L-Phenylalanine + 15 L-Lysine + L-Tyrosine + 8 L-Threonine + 4 L-Cysteine + 6 L-Leucine + 3 L-Histidine + 8 L-Valine + 5 L-Proline + 10 L-Isoleucine  (cytoplasm)

17369. PAS_chr1-4_0262 folding into c
   PAS_chr1-4_0262_peptide → PAS_chr1-4_0262_folding  (cytoplasm)

17370. PAS_chr1-4_0262 Misfolding
   PAS_chr1-4_0262_folding → PAS_chr1-4_0262_misfolding  (cytoplasm)

17371. PAS_chr1-4_0262 Misfolding
   PAS_chr1-4_0262_misfolding → PAS_chr1-4_0262_subunit  (cytoplasm)

17372. r_PAS_chr1-4_0262_subunit_degradation
   434 H2O + 434 ATP + PAS_chr1-4_0262_subunit → 434 H+ + 434 Phosphate + 14 L-Glutamine + 19 L-Glutamate + 434 ADP + 9 L-Methionine + 19 L-Serine + 19 L-Alanine + 24 L-Aspartate + 17 Glycine + 20 L-Asparagine + 20 L-Arginine + 5 L-Tryptophan + 11 L-Phenylalanine + 25 L-Lysine + 19 L-Tyrosine + 6 L-Threonine + 2 L-Cysteine + 35 L-Leucine + 11 L-Histidine + 23 L-Valine + 13 L-Proline + 24 L-Isoleucine  (cytoplasm)

17373. PAS_chr1-4_0275 folding into c
   PAS_chr1-4_0275_peptide → PAS_chr1-4_0275_folding  (cytoplasm)

17374. PAS_chr1-4_0275 Misfolding
   PAS_chr1-4_0275_folding → PAS_chr1-4_0275_misfolding  (cytoplasm)

17375. PAS_chr1-4_0275 Misfolding
   PAS_chr1-4_0275_misfolding → PAS_chr1-4_0275_subunit  (cytoplasm)

17376. r_PAS_chr1-4_0275_subunit_degradation
   139 H2O + 139 ATP + PAS_chr1-4_0275_subunit → 139 H+ + 139 Phosphate + 2 L-Glutamine + 6 L-Glutamate + 139 ADP + 4 L-Methionine + 9 L-Serine + 5 L-Alanine + L-Aspartate + 10 Glycine + 6 L-Asparagine + 8 L-Arginine + L-Tryptophan + 4 L-Phenylalanine + 11 L-Lysine + 5 L-Tyrosine + 6 L-Threonine + 4 L-Leucine + 3 L-Histidine + 12 L-Valine + 3 L-Proline + 8 L-Isoleucine  (cytoplasm)

17377. PAS_chr1-4_0352 folding into c
   PAS_chr1-4_0352_peptide → PAS_chr1-4_0352_folding  (cytoplasm)

17378. PAS_chr1-4_0352 Misfolding
   PAS_chr1-4_0352_folding → PAS_chr1-4_0352_misfolding  (cytoplasm)

17379. PAS_chr1-4_0352 Misfolding
   PAS_chr1-4_0352_misfolding → PAS_chr1-4_0352_subunit  (cytoplasm)

17380. r_PAS_chr1-4_0352_subunit_degradation
   241 H2O + 241 ATP + PAS_chr1-4_0352_subunit → 241 H+ + 241 Phosphate + 7 L-Glutamine + 10 L-Glutamate + 241 ADP + 2 L-Methionine + 11 L-Serine + 21 L-Alanine + 4 L-Aspartate + 12 Glycine + 6 L-Asparagine + 17 L-Arginine + 7 L-Phenylalanine + 21 L-Lysine + 3 L-Tyrosine + 14 L-Threonine + L-Cysteine + 18 L-Leucine + 5 L-Histidine + 13 L-Valine + 7 L-Proline + 8 L-Isoleucine  (cytoplasm)

17381. PAS_chr1-4_0353 folding into c
   PAS_chr1-4_0353_peptide → PAS_chr1-4_0353_folding  (cytoplasm)

17382. PAS_chr1-4_0353 Misfolding
   PAS_chr1-4_0353_folding → PAS_chr1-4_0353_misfolding  (cytoplasm)

17383. PAS_chr1-4_0353 Misfolding
   PAS_chr1-4_0353_misfolding → PAS_chr1-4_0353_subunit  (cytoplasm)

17384. r_PAS_chr1-4_0353_subunit_degradation
   195 H2O + 195 ATP + PAS_chr1-4_0353_subunit → 195 H+ + 195 Phosphate + 10 L-Glutamine + 8 L-Glutamate + 195 ADP + 2 L-Methionine + 9 L-Serine + 14 L-Alanine + 10 L-Aspartate + 13 Glycine + 8 L-Asparagine + 13 L-Arginine + L-Tryptophan + 5 L-Phenylalanine + 9 L-Lysine + 5 L-Tyrosine + 6 L-Threonine + L-Cysteine + 13 L-Leucine + 3 L-Histidine + 9 L-Valine + 6 L-Proline + 6 L-Isoleucine  (cytoplasm)

17385. PAS_chr1-4_0412 folding into c
   PAS_chr1-4_0412_peptide → PAS_chr1-4_0412_folding  (cytoplasm)

17386. PAS_chr1-4_0412 Misfolding
   PAS_chr1-4_0412_folding → PAS_chr1-4_0412_misfolding  (cytoplasm)

17387. PAS_chr1-4_0412 Misfolding
   PAS_chr1-4_0412_misfolding → PAS_chr1-4_0412_subunit  (cytoplasm)

17388. r_PAS_chr1-4_0412_subunit_degradation
   101 H2O + 101 ATP + PAS_chr1-4_0412_subunit → 101 H+ + 101 Phosphate + 5 L-Glutamine + 3 L-Glutamate + 101 ADP + 2 L-Methionine + 4 L-Serine + 5 L-Alanine + 4 L-Aspartate + 2 Glycine + 2 L-Asparagine + 5 L-Arginine + 3 L-Phenylalanine + 14 L-Lysine + 3 L-Tyrosine + 7 L-Threonine + 7 L-Leucine + 7 L-Valine + 3 L-Proline + 3 L-Isoleucine  (cytoplasm)

17389. PAS_chr1-4_0422 folding into c
   PAS_chr1-4_0422_peptide → PAS_chr1-4_0422_folding  (cytoplasm)

17390. PAS_chr1-4_0422 Misfolding
   PAS_chr1-4_0422_folding → PAS_chr1-4_0422_misfolding  (cytoplasm)

17391. PAS_chr1-4_0422 Misfolding
   PAS_chr1-4_0422_misfolding → PAS_chr1-4_0422_subunit  (cytoplasm)

17392. r_PAS_chr1-4_0422_subunit_degradation
   250 H2O + 250 ATP + PAS_chr1-4_0422_subunit → 250 H+ + 250 Phosphate + 8 L-Glutamine + 18 L-Glutamate + 250 ADP + 3 L-Methionine + 13 L-Serine + 14 L-Alanine + 9 L-Aspartate + 13 Glycine + 3 L-Asparagine + 21 L-Arginine + 7 L-Phenylalanine + 19 L-Lysine + 7 L-Tyrosine + 8 L-Threonine + 19 L-Leucine + 4 L-Histidine + 10 L-Valine + 7 L-Proline + 11 L-Isoleucine  (cytoplasm)

17393. PAS_chr1-4_0461 folding into c
   PAS_chr1-4_0461_peptide → PAS_chr1-4_0461_folding  (cytoplasm)

17394. PAS_chr1-4_0461 Misfolding
   PAS_chr1-4_0461_folding → PAS_chr1-4_0461_misfolding  (cytoplasm)

17395. PAS_chr1-4_0461 Misfolding
   PAS_chr1-4_0461_misfolding → PAS_chr1-4_0461_subunit  (cytoplasm)

17396. r_PAS_chr1-4_0461_subunit_degradation
   514 H2O + 514 ATP + PAS_chr1-4_0461_subunit → 514 H+ + 514 Phosphate + 18 L-Glutamine + 27 L-Glutamate + 514 ADP + 16 L-Methionine + 19 L-Serine + 20 L-Alanine + 26 L-Aspartate + 25 Glycine + 19 L-Asparagine + 20 L-Arginine + 3 L-Tryptophan + 15 L-Phenylalanine + 33 L-Lysine + 12 L-Tyrosine + 27 L-Threonine + 5 L-Cysteine + 31 L-Leucine + 7 L-Histidine + 36 L-Valine + 9 L-Proline + 29 L-Isoleucine  (cytoplasm)

17397. PAS_chr1-4_0471 folding into c
   PAS_chr1-4_0471_peptide → PAS_chr1-4_0471_folding  (cytoplasm)

17398. PAS_chr1-4_0471 Misfolding
   PAS_chr1-4_0471_folding → PAS_chr1-4_0471_misfolding  (cytoplasm)

17399. PAS_chr1-4_0471 Misfolding
   PAS_chr1-4_0471_misfolding → PAS_chr1-4_0471_subunit  (cytoplasm)

17400. r_PAS_chr1-4_0471_subunit_degradation
   341 H2O + 341 ATP + PAS_chr1-4_0471_subunit → 341 H+ + 341 Phosphate + 6 L-Glutamine + 29 L-Glutamate + 341 ADP + 4 L-Methionine + 16 L-Serine + 33 L-Alanine + 14 L-Aspartate + 11 Glycine + 15 L-Asparagine + 13 L-Arginine + 6 L-Tryptophan + 10 L-Phenylalanine + 10 L-Lysine + 7 L-Tyrosine + 13 L-Threonine + 2 L-Cysteine + 17 L-Leucine + 4 L-Histidine + 19 L-Valine + 17 L-Proline + 18 L-Isoleucine  (cytoplasm)

17401. PAS_chr1-4_0490_Post_translation_PSTA_sec_RAC_complex
   PAS_chr1-4_0490_peptide → PAS_chr1-4_0490_translocate_1  (cytoplasm)

17402. PAS_chr1-4_0490_Post_translation_PSTA_sec_Ssa1_Ydj1_Snl1_complex
   H2O + ATP + PAS_chr1-4_0490_translocate_1 → H+ + Phosphate + ADP + PAS_chr1-4_0490_translocate_2  (cytoplasm)

17403. PAS_chr1-4_0490_Post_translation_PSTA_sec_SEC61SEC63C_complex
   PAS_chr1-4_0490_translocate_2 → PAS_chr1-4_0490_translocate_3  (cytoplasm)

17404. PAS_chr1-4_0491 folding into c
   PAS_chr1-4_0491_peptide → PAS_chr1-4_0491_folding  (cytoplasm)

17405. PAS_chr1-4_0491 Misfolding
   PAS_chr1-4_0491_folding → PAS_chr1-4_0491_misfolding  (cytoplasm)

17406. PAS_chr1-4_0491 Misfolding
   PAS_chr1-4_0491_misfolding → PAS_chr1-4_0491_subunit  (cytoplasm)

17407. r_PAS_chr1-4_0491_subunit_degradation
   188 H2O + 188 ATP + PAS_chr1-4_0491_subunit → 188 H+ + 188 Phosphate + 11 L-Glutamate + 188 ADP + 6 L-Methionine + 8 L-Serine + 9 L-Alanine + 2 L-Aspartate + 12 Glycine + 7 L-Asparagine + 13 L-Arginine + 6 L-Phenylalanine + 15 L-Lysine + 5 L-Tyrosine + 6 L-Threonine + L-Cysteine + 15 L-Leucine + 3 L-Histidine + 14 L-Valine + 7 L-Proline + 6 L-Isoleucine  (cytoplasm)

17408. PAS_chr1-4_0504 folding into c
   PAS_chr1-4_0504_peptide → PAS_chr1-4_0504_folding  (cytoplasm)

17409. PAS_chr1-4_0504 Misfolding
   PAS_chr1-4_0504_folding → PAS_chr1-4_0504_misfolding  (cytoplasm)

17410. PAS_chr1-4_0504 Misfolding
   PAS_chr1-4_0504_misfolding → PAS_chr1-4_0504_subunit  (cytoplasm)

17411. r_PAS_chr1-4_0504_subunit_degradation
   72 H2O + 72 ATP + PAS_chr1-4_0504_subunit → 72 H+ + 72 Phosphate + 3 L-Glutamine + 2 L-Glutamate + 72 ADP + 2 L-Methionine + 4 L-Serine + 3 L-Alanine + L-Aspartate + 5 Glycine + 3 L-Asparagine + 8 L-Arginine + L-Tryptophan + 3 L-Phenylalanine + 3 L-Lysine + 3 L-Tyrosine + 4 L-Cysteine + 2 L-Leucine + 4 L-Histidine + 2 L-Valine + L-Proline + 3 L-Isoleucine  (cytoplasm)

17412. PAS_chr1-4_0507 folding into c
   PAS_chr1-4_0507_peptide → PAS_chr1-4_0507_folding  (cytoplasm)

17413. PAS_chr1-4_0507 Misfolding
   PAS_chr1-4_0507_folding → PAS_chr1-4_0507_misfolding  (cytoplasm)

17414. PAS_chr1-4_0507 Misfolding
   PAS_chr1-4_0507_misfolding → PAS_chr1-4_0507_subunit  (cytoplasm)

17415. r_PAS_chr1-4_0507_subunit_degradation
   562 H2O + 562 ATP + PAS_chr1-4_0507_subunit → 562 H+ + 562 Phosphate + 20 L-Glutamine + 41 L-Glutamate + 562 ADP + 8 L-Methionine + 43 L-Serine + 20 L-Alanine + 27 L-Aspartate + 18 Glycine + 21 L-Asparagine + 30 L-Arginine + L-Tryptophan + 18 L-Phenylalanine + 30 L-Lysine + 20 L-Tyrosine + 20 L-Threonine + 7 L-Cysteine + 39 L-Leucine + 14 L-Histidine + 20 L-Valine + 17 L-Proline + 20 L-Isoleucine  (cytoplasm)

17416. PAS_chr1-4_0521 folding into c
   PAS_chr1-4_0521_peptide → PAS_chr1-4_0521_folding  (cytoplasm)

17417. PAS_chr1-4_0521 Misfolding
   PAS_chr1-4_0521_folding → PAS_chr1-4_0521_misfolding  (cytoplasm)

17418. PAS_chr1-4_0521 Misfolding
   PAS_chr1-4_0521_misfolding → PAS_chr1-4_0521_subunit  (cytoplasm)

17419. r_PAS_chr1-4_0521_subunit_degradation
   889 H2O + 889 ATP + PAS_chr1-4_0521_subunit → 889 H+ + 889 Phosphate + 28 L-Glutamine + 81 L-Glutamate + 889 ADP + 19 L-Methionine + 56 L-Serine + 28 L-Alanine + 62 L-Aspartate + 36 Glycine + 30 L-Asparagine + 39 L-Arginine + 3 L-Tryptophan + 26 L-Phenylalanine + 69 L-Lysine + 18 L-Tyrosine + 23 L-Threonine + L-Cysteine + 55 L-Leucine + 13 L-Histidine + 33 L-Valine + 33 L-Proline + 32 L-Isoleucine  (cytoplasm)

17420. PAS_chr1-4_0567 folding into c
   PAS_chr1-4_0567_peptide → PAS_chr1-4_0567_folding  (cytoplasm)

17421. PAS_chr1-4_0567 Misfolding
   PAS_chr1-4_0567_folding → PAS_chr1-4_0567_misfolding  (cytoplasm)

17422. PAS_chr1-4_0567 Misfolding
   PAS_chr1-4_0567_misfolding → PAS_chr1-4_0567_subunit  (cytoplasm)

17423. r_PAS_chr1-4_0567_subunit_degradation
   344 H2O + 344 ATP + PAS_chr1-4_0567_subunit → 344 H+ + 344 Phosphate + 11 L-Glutamine + 15 L-Glutamate + 344 ADP + 7 L-Methionine + 22 L-Serine + 20 L-Alanine + 20 L-Aspartate + 17 Glycine + 11 L-Asparagine + 15 L-Arginine + 3 L-Tryptophan + 6 L-Phenylalanine + 15 L-Lysine + 13 L-Tyrosine + 11 L-Threonine + 2 L-Cysteine + 25 L-Leucine + 7 L-Histidine + 17 L-Valine + 11 L-Proline + 18 L-Isoleucine  (cytoplasm)

17424. PAS_chr1-4_0589 folding into c
   PAS_chr1-4_0589_peptide → PAS_chr1-4_0589_folding  (cytoplasm)

17425. PAS_chr1-4_0589 Misfolding
   PAS_chr1-4_0589_folding → PAS_chr1-4_0589_misfolding  (cytoplasm)

17426. PAS_chr1-4_0589 Misfolding
   PAS_chr1-4_0589_misfolding → PAS_chr1-4_0589_subunit  (cytoplasm)

17427. r_PAS_chr1-4_0589_subunit_degradation
   341 H2O + 341 ATP + PAS_chr1-4_0589_subunit → 341 H+ + 341 Phosphate + 11 L-Glutamine + 13 L-Glutamate + 341 ADP + 5 L-Methionine + 22 L-Serine + 26 L-Alanine + 9 L-Aspartate + 29 Glycine + 4 L-Asparagine + 18 L-Arginine + 3 L-Tryptophan + 5 L-Phenylalanine + 20 L-Lysine + 8 L-Tyrosine + 15 L-Threonine + L-Cysteine + 19 L-Leucine + 4 L-Histidine + 18 L-Valine + 15 L-Proline + 19 L-Isoleucine  (cytoplasm)

17428. PAS_chr1-4_0680 folding into c
   PAS_chr1-4_0680_peptide → PAS_chr1-4_0680_folding  (cytoplasm)

17429. PAS_chr1-4_0680 Misfolding
   PAS_chr1-4_0680_folding → PAS_chr1-4_0680_misfolding  (cytoplasm)

17430. PAS_chr1-4_0680 Misfolding
   PAS_chr1-4_0680_misfolding → PAS_chr1-4_0680_subunit  (cytoplasm)

17431. r_PAS_chr1-4_0680_subunit_degradation
   240 H2O + 240 ATP + PAS_chr1-4_0680_subunit → 240 H+ + 240 Phosphate + 4 L-Glutamine + 9 L-Glutamate + 240 ADP + 4 L-Methionine + 14 L-Serine + 10 L-Alanine + 6 L-Aspartate + 13 Glycine + 8 L-Asparagine + 12 L-Arginine + 11 L-Phenylalanine + 19 L-Lysine + 8 L-Tyrosine + 9 L-Threonine + L-Cysteine + 8 L-Leucine + 9 L-Histidine + 20 L-Valine + 11 L-Proline + 10 L-Isoleucine  (cytoplasm)

17432. PAS_chr2-1_0022 folding into c
   PAS_chr2-1_0022_peptide → PAS_chr2-1_0022_folding  (cytoplasm)

17433. PAS_chr2-1_0022 Misfolding
   PAS_chr2-1_0022_folding → PAS_chr2-1_0022_misfolding  (cytoplasm)

17434. PAS_chr2-1_0022 Misfolding
   PAS_chr2-1_0022_misfolding → PAS_chr2-1_0022_subunit  (cytoplasm)

17435. r_PAS_chr2-1_0022_subunit_degradation
   317 H2O + 317 ATP + PAS_chr2-1_0022_subunit → 317 H+ + 317 Phosphate + 8 L-Glutamine + 19 L-Glutamate + 317 ADP + 4 L-Methionine + 10 L-Serine + 18 L-Alanine + 6 L-Aspartate + 16 Glycine + 14 L-Asparagine + 16 L-Arginine + L-Tryptophan + 10 L-Phenylalanine + 21 L-Lysine + 14 L-Tyrosine + 9 L-Threonine + 2 L-Cysteine + 26 L-Leucine + 4 L-Histidine + 17 L-Valine + 11 L-Proline + 19 L-Isoleucine  (cytoplasm)

17436. PAS_chr2-1_0086 folding into c
   PAS_chr2-1_0086_peptide → PAS_chr2-1_0086_folding  (cytoplasm)

17437. PAS_chr2-1_0086 Misfolding
   PAS_chr2-1_0086_folding → PAS_chr2-1_0086_misfolding  (cytoplasm)

17438. PAS_chr2-1_0086 Misfolding
   PAS_chr2-1_0086_misfolding → PAS_chr2-1_0086_subunit  (cytoplasm)

17439. r_PAS_chr2-1_0086_subunit_degradation
   205 H2O + 205 ATP + PAS_chr2-1_0086_subunit → 205 H+ + 205 Phosphate + 8 L-Glutamine + 11 L-Glutamate + 205 ADP + 2 L-Methionine + 14 L-Serine + 19 L-Alanine + 3 L-Aspartate + 9 Glycine + 3 L-Asparagine + 15 L-Arginine + L-Tryptophan + 8 L-Phenylalanine + 28 L-Lysine + L-Tyrosine + 7 L-Threonine + 6 L-Leucine + 4 L-Histidine + 5 L-Valine + 3 L-Proline + 12 L-Isoleucine  (cytoplasm)

17440. PAS_chr2-1_0087 folding into c
   PAS_chr2-1_0087_peptide → PAS_chr2-1_0087_folding  (cytoplasm)

17441. PAS_chr2-1_0087 Misfolding
   PAS_chr2-1_0087_folding → PAS_chr2-1_0087_misfolding  (cytoplasm)

17442. PAS_chr2-1_0087 Misfolding
   PAS_chr2-1_0087_misfolding → PAS_chr2-1_0087_subunit  (cytoplasm)

17443. r_PAS_chr2-1_0087_subunit_degradation
   139 H2O + 139 ATP + PAS_chr2-1_0087_subunit → 139 H+ + 139 Phosphate + 3 L-Glutamine + 3 L-Glutamate + 139 ADP + 3 L-Methionine + 9 L-Serine + 8 L-Alanine + 4 L-Aspartate + 10 Glycine + 7 L-Asparagine + 3 L-Arginine + 3 L-Phenylalanine + 12 L-Lysine + 5 L-Tyrosine + 8 L-Threonine + L-Cysteine + 13 L-Leucine + 6 L-Valine + 2 L-Proline + 8 L-Isoleucine  (cytoplasm)

17444. PAS_chr2-1_0105 folding into c
   PAS_chr2-1_0105_peptide → PAS_chr2-1_0105_folding  (cytoplasm)

17445. PAS_chr2-1_0105 Misfolding
   PAS_chr2-1_0105_folding → PAS_chr2-1_0105_misfolding  (cytoplasm)

17446. PAS_chr2-1_0105 Misfolding
   PAS_chr2-1_0105_misfolding → PAS_chr2-1_0105_subunit  (cytoplasm)

17447. r_PAS_chr2-1_0105_subunit_degradation
   708 H2O + 708 ATP + PAS_chr2-1_0105_subunit → 708 H+ + 708 Phosphate + 19 L-Glutamine + 35 L-Glutamate + 708 ADP + 6 L-Methionine + 45 L-Serine + 37 L-Alanine + 24 L-Aspartate + 34 Glycine + 25 L-Asparagine + 23 L-Arginine + L-Tryptophan + 12 L-Phenylalanine + 33 L-Lysine + 17 L-Tyrosine + 42 L-Threonine + 9 L-Cysteine + 60 L-Leucine + 8 L-Histidine + 43 L-Valine + 32 L-Proline + 41 L-Isoleucine  (cytoplasm)

17448. PAS_chr2-1_0122 folding into c
   PAS_chr2-1_0122_peptide → PAS_chr2-1_0122_folding  (cytoplasm)

17449. PAS_chr2-1_0122 Misfolding
   PAS_chr2-1_0122_folding → PAS_chr2-1_0122_misfolding  (cytoplasm)

17450. PAS_chr2-1_0122 Misfolding
   PAS_chr2-1_0122_misfolding → PAS_chr2-1_0122_subunit  (cytoplasm)

17451. r_PAS_chr2-1_0122_subunit_degradation
   344 H2O + 344 ATP + PAS_chr2-1_0122_subunit → 344 H+ + 344 Phosphate + 7 L-Glutamine + 18 L-Glutamate + 344 ADP + 9 L-Methionine + 18 L-Serine + 27 L-Alanine + 11 L-Aspartate + 26 Glycine + 10 L-Asparagine + 8 L-Arginine + 3 L-Tryptophan + 8 L-Phenylalanine + 17 L-Lysine + 7 L-Tyrosine + 21 L-Threonine + 4 L-Cysteine + 23 L-Leucine + 8 L-Histidine + 21 L-Valine + 7 L-Proline + 13 L-Isoleucine  (cytoplasm)

17452. PAS_chr2-1_0164 folding into c
   PAS_chr2-1_0164_peptide → PAS_chr2-1_0164_folding  (cytoplasm)

17453. PAS_chr2-1_0164 Misfolding
   PAS_chr2-1_0164_folding → PAS_chr2-1_0164_misfolding  (cytoplasm)

17454. PAS_chr2-1_0164 Misfolding
   PAS_chr2-1_0164_misfolding → PAS_chr2-1_0164_subunit  (cytoplasm)

17455. r_PAS_chr2-1_0164_subunit_degradation
   1285 H2O + 1285 ATP + PAS_chr2-1_0164_subunit → 1285 H+ + 1285 Phosphate + 41 L-Glutamine + 62 L-Glutamate + 1285 ADP + 19 L-Methionine + 86 L-Serine + 33 L-Alanine + 58 L-Aspartate + 44 Glycine + 59 L-Asparagine + 52 L-Arginine + 10 L-Tryptophan + 67 L-Phenylalanine + 59 L-Lysine + 35 L-Tyrosine + 48 L-Threonine + 8 L-Cysteine + 149 L-Leucine + 16 L-Histidine + 54 L-Valine + 33 L-Proline + 57 L-Isoleucine  (cytoplasm)

17456. PAS_chr2-1_0188 folding into c
   PAS_chr2-1_0188_peptide → PAS_chr2-1_0188_folding  (cytoplasm)

17457. PAS_chr2-1_0188 Misfolding
   PAS_chr2-1_0188_folding → PAS_chr2-1_0188_misfolding  (cytoplasm)

17458. PAS_chr2-1_0188 Misfolding
   PAS_chr2-1_0188_misfolding → PAS_chr2-1_0188_subunit  (cytoplasm)

17459. r_PAS_chr2-1_0188_subunit_degradation
   325 H2O + 325 ATP + PAS_chr2-1_0188_subunit → 325 H+ + 325 Phosphate + 9 L-Glutamine + 18 L-Glutamate + 325 ADP + 6 L-Methionine + 21 L-Serine + 19 L-Alanine + 12 L-Aspartate + 22 Glycine + 15 L-Asparagine + 10 L-Arginine + 2 L-Tryptophan + 8 L-Phenylalanine + 16 L-Lysine + 9 L-Tyrosine + 15 L-Threonine + 25 L-Leucine + 4 L-Histidine + 16 L-Valine + 10 L-Proline + 14 L-Isoleucine  (cytoplasm)

17460. PAS_chr2-1_0222 folding into c
   PAS_chr2-1_0222_peptide → PAS_chr2-1_0222_folding  (cytoplasm)

17461. PAS_chr2-1_0222 Misfolding
   PAS_chr2-1_0222_folding → PAS_chr2-1_0222_misfolding  (cytoplasm)

17462. PAS_chr2-1_0222 Misfolding
   PAS_chr2-1_0222_misfolding → PAS_chr2-1_0222_subunit  (cytoplasm)

17463. r_PAS_chr2-1_0222_subunit_degradation
   991 H2O + 991 ATP + PAS_chr2-1_0222_subunit → 991 H+ + 991 Phosphate + 23 L-Glutamine + 38 L-Glutamate + 991 ADP + 16 L-Methionine + 73 L-Serine + 35 L-Alanine + 52 L-Aspartate + 41 Glycine + 42 L-Asparagine + 30 L-Arginine + 12 L-Tryptophan + 37 L-Phenylalanine + 52 L-Lysine + 18 L-Tyrosine + 49 L-Threonine + 2 L-Cysteine + 80 L-Leucine + 17 L-Histidine + 80 L-Valine + 24 L-Proline + 43 L-Isoleucine  (cytoplasm)

17464. PAS_chr2-1_0267 folding into c
   PAS_chr2-1_0267_peptide → PAS_chr2-1_0267_folding  (cytoplasm)

17465. PAS_chr2-1_0267 Misfolding
   PAS_chr2-1_0267_folding → PAS_chr2-1_0267_misfolding  (cytoplasm)

17466. PAS_chr2-1_0267 Misfolding
   PAS_chr2-1_0267_misfolding → PAS_chr2-1_0267_subunit  (cytoplasm)

17467. r_PAS_chr2-1_0267_subunit_degradation
   1140 H2O + 1140 ATP + PAS_chr2-1_0267_subunit → 1140 H+ + 1140 Phosphate + 29 L-Glutamine + 56 L-Glutamate + 1140 ADP + 12 L-Methionine + 80 L-Serine + 56 L-Alanine + 62 L-Aspartate + 56 Glycine + 39 L-Asparagine + 50 L-Arginine + 13 L-Tryptophan + 56 L-Phenylalanine + 43 L-Lysine + 27 L-Tyrosine + 44 L-Threonine + 9 L-Cysteine + 79 L-Leucine + 20 L-Histidine + 68 L-Valine + 25 L-Proline + 54 L-Isoleucine  (cytoplasm)

17468. PAS_chr2-1_0291 folding into c
   PAS_chr2-1_0291_peptide → PAS_chr2-1_0291_folding  (cytoplasm)

17469. PAS_chr2-1_0291 Misfolding
   PAS_chr2-1_0291_folding → PAS_chr2-1_0291_misfolding  (cytoplasm)

17470. PAS_chr2-1_0291 Misfolding
   PAS_chr2-1_0291_misfolding → PAS_chr2-1_0291_subunit  (cytoplasm)

17471. r_PAS_chr2-1_0291_subunit_degradation
   360 H2O + 360 ATP + PAS_chr2-1_0291_subunit → 360 H+ + 360 Phosphate + 15 L-Glutamine + 18 L-Glutamate + 360 ADP + 5 L-Methionine + 18 L-Serine + 28 L-Alanine + 25 L-Aspartate + 21 Glycine + 13 L-Asparagine + 14 L-Arginine + L-Tryptophan + 7 L-Phenylalanine + 12 L-Lysine + 9 L-Tyrosine + 18 L-Threonine + 30 L-Leucine + 5 L-Histidine + 20 L-Valine + 9 L-Proline + 10 L-Isoleucine  (cytoplasm)

17472. PAS_chr2-1_0362 folding into c
   PAS_chr2-1_0362_peptide → PAS_chr2-1_0362_folding  (cytoplasm)

17473. PAS_chr2-1_0362 Misfolding
   PAS_chr2-1_0362_folding → PAS_chr2-1_0362_misfolding  (cytoplasm)

17474. PAS_chr2-1_0362 Misfolding
   PAS_chr2-1_0362_misfolding → PAS_chr2-1_0362_subunit  (cytoplasm)

17475. r_PAS_chr2-1_0362_subunit_degradation
   154 H2O + 154 ATP + PAS_chr2-1_0362_subunit → 154 H+ + 154 Phosphate + 2 L-Glutamine + 5 L-Glutamate + 154 ADP + 3 L-Methionine + 7 L-Serine + 14 L-Alanine + 4 L-Aspartate + 3 Glycine + 7 L-Asparagine + 19 L-Arginine + 2 L-Phenylalanine + 12 L-Lysine + 4 L-Tyrosine + 2 L-Threonine + 5 L-Cysteine + 6 L-Leucine + 3 L-Histidine + 11 L-Valine + 6 L-Proline + 5 L-Isoleucine  (cytoplasm)

17476. PAS_chr2-1_0380 folding into c
   PAS_chr2-1_0380_peptide → PAS_chr2-1_0380_folding  (cytoplasm)

17477. PAS_chr2-1_0380 Misfolding
   PAS_chr2-1_0380_folding → PAS_chr2-1_0380_misfolding  (cytoplasm)

17478. PAS_chr2-1_0380 Misfolding
   PAS_chr2-1_0380_misfolding → PAS_chr2-1_0380_subunit  (cytoplasm)

17479. r_PAS_chr2-1_0380_subunit_degradation
   657 H2O + 657 ATP + PAS_chr2-1_0380_subunit → 657 H+ + 657 Phosphate + 21 L-Glutamine + 42 L-Glutamate + 657 ADP + 12 L-Methionine + 29 L-Serine + 37 L-Alanine + 39 L-Aspartate + 19 Glycine + 25 L-Asparagine + 30 L-Arginine + 4 L-Tryptophan + 19 L-Phenylalanine + 29 L-Lysine + 13 L-Tyrosine + 27 L-Threonine + 13 L-Cysteine + 47 L-Leucine + 12 L-Histidine + 38 L-Valine + 21 L-Proline + 30 L-Isoleucine  (cytoplasm)

17480. PAS_chr2-1_0410 folding into c
   PAS_chr2-1_0410_peptide → PAS_chr2-1_0410_folding  (cytoplasm)

17481. PAS_chr2-1_0410 Misfolding
   PAS_chr2-1_0410_folding → PAS_chr2-1_0410_misfolding  (cytoplasm)

17482. PAS_chr2-1_0410 Misfolding
   PAS_chr2-1_0410_misfolding → PAS_chr2-1_0410_subunit  (cytoplasm)

17483. r_PAS_chr2-1_0410_subunit_degradation
   377 H2O + 377 ATP + PAS_chr2-1_0410_subunit → 377 H+ + 377 Phosphate + 13 L-Glutamine + 19 L-Glutamate + 377 ADP + 11 L-Methionine + 27 L-Serine + 20 L-Alanine + 13 L-Aspartate + 6 Glycine + 17 L-Asparagine + 11 L-Arginine + 4 L-Tryptophan + 9 L-Phenylalanine + 33 L-Lysine + 5 L-Tyrosine + 15 L-Threonine + 5 L-Cysteine + 25 L-Leucine + 5 L-Histidine + 16 L-Valine + 16 L-Proline + 21 L-Isoleucine  (cytoplasm)